ecYeastGEM_Osm (SysBioChalmers/workshops): Glycerophospholipid metabolism (part 5 of 10)
Organism: Saccharomyces cerevisiae S288C
1019 reactions and 41 genes.

508. TAG lipase (1-18:1, 2-18:1, 3-18:0), lipid particle (No2)
   2.2584e-05 prot_P36165 [cytoplasm] + pmet_r_3294 [lipid particle] → H+ [lipid particle] + stearate [lipid particle] + diglyceride (1-18:1, 2-18:1) [lipid particle]
   Genes: TGL4 [YKR089C]

509. TAG lipase (1-18:1, 2-18:1, 3-18:0), lipid particle (No3)
   2.2584e-05 prot_P40308 [cytoplasm] + pmet_r_3294 [lipid particle] → H+ [lipid particle] + stearate [lipid particle] + diglyceride (1-18:1, 2-18:1) [lipid particle]
   Genes: TGL3 [YMR313C]

510. TAG lipase (1-18:1, 2-18:1, 3-18:0), lipid particle (No4)
   2.2584e-05 prot_Q12043 [cytoplasm] + pmet_r_3294 [lipid particle] → H+ [lipid particle] + stearate [lipid particle] + diglyceride (1-18:1, 2-18:1) [lipid particle]
   Genes: TGL5 [YOR081C]

511. TAG lipase (1-18:1, 2-18:1, 3-18:1), lipid particle (arm)
   triglyceride (1-18:1, 2-18:1, 3-18:1) + H2O → pmet_r_3295  (lipid particle)
   Genes: LDH1 [YBR204C] or TGL4 [YKR089C] or TGL3 [YMR313C] or TGL5 [YOR081C]

512. TAG lipase (1-18:1, 2-18:1, 3-18:1), lipid particle (No1)
   2.2584e-05 prot_P38139 [cytoplasm] + pmet_r_3295 [lipid particle] → H+ [lipid particle] + oleate [lipid particle] + diglyceride (1-18:1, 2-18:1) [lipid particle]
   Genes: LDH1 [YBR204C]

513. TAG lipase (1-18:1, 2-18:1, 3-18:1), lipid particle (No2)
   2.2584e-05 prot_P36165 [cytoplasm] + pmet_r_3295 [lipid particle] → H+ [lipid particle] + oleate [lipid particle] + diglyceride (1-18:1, 2-18:1) [lipid particle]
   Genes: TGL4 [YKR089C]

514. TAG lipase (1-18:1, 2-18:1, 3-18:1), lipid particle (No3)
   2.2584e-05 prot_P40308 [cytoplasm] + pmet_r_3295 [lipid particle] → H+ [lipid particle] + oleate [lipid particle] + diglyceride (1-18:1, 2-18:1) [lipid particle]
   Genes: TGL3 [YMR313C]

515. TAG lipase (1-18:1, 2-18:1, 3-18:1), lipid particle (No4)
   2.2584e-05 prot_Q12043 [cytoplasm] + pmet_r_3295 [lipid particle] → H+ [lipid particle] + oleate [lipid particle] + diglyceride (1-18:1, 2-18:1) [lipid particle]
   Genes: TGL5 [YOR081C]

516. PC phospholipase A2 (1-16:0, 2-16:1), lipid particle (No1)
   H2O [lipid particle] + phosphatidylcholine (1-16:0, 2-16:1) [lipid particle] + 2.2584e-05 prot_P36165 [cytoplasm] → H+ [lipid particle] + palmitoleate [lipid particle] + 1-acylglycerophosphocholine (16:0) [lipid particle]
   Genes: TGL4 [YKR089C]

517. PC phospholipase A2 (1-16:1, 2-16:1), lipid particle (No1)
   H2O [lipid particle] + phosphatidylcholine (1-16:1, 2-16:1) [lipid particle] + 2.2584e-05 prot_P36165 [cytoplasm] → H+ [lipid particle] + palmitoleate [lipid particle] + 1-acylglycerophosphocholine (16:1) [lipid particle]
   Genes: TGL4 [YKR089C]

518. PC phospholipase A2 (1-18:0, 2-16:1), lipid particle (No1)
   H2O [lipid particle] + phosphatidylcholine (1-18:0, 2-16:1) [lipid particle] + 2.2584e-05 prot_P36165 [cytoplasm] → H+ [lipid particle] + palmitoleate [lipid particle] + 1-acylglycerophosphocholine (18:0) [lipid particle]
   Genes: TGL4 [YKR089C]

519. PC phospholipase A2 (1-18:1, 2-16:1), lipid particle (No1)
   H2O [lipid particle] + phosphatidylcholine (1-18:1, 2-16:1) [lipid particle] + 2.2584e-05 prot_P36165 [cytoplasm] → H+ [lipid particle] + palmitoleate [lipid particle] + 1-acylglycerophosphocholine (18:1) [lipid particle]
   Genes: TGL4 [YKR089C]

520. PC phospholipase A2 (1-16:0, 2-18:1), lipid particle (No1)
   H2O [lipid particle] + phosphatidylcholine (1-16:0, 2-18:1) [lipid particle] + 2.2584e-05 prot_P36165 [cytoplasm] → H+ [lipid particle] + oleate [lipid particle] + 1-acylglycerophosphocholine (16:0) [lipid particle]
   Genes: TGL4 [YKR089C]

521. PC phospholipase A2 (1-16:1, 2-18:1), lipid particle (No1)
   H2O [lipid particle] + phosphatidylcholine (1-16:1, 2-18:1) [lipid particle] + 2.2584e-05 prot_P36165 [cytoplasm] → H+ [lipid particle] + oleate [lipid particle] + 1-acylglycerophosphocholine (16:1) [lipid particle]
   Genes: TGL4 [YKR089C]

522. PC phospholipase A2 (1-18:0, 2-18:1), lipid particle (No1)
   H2O [lipid particle] + phosphatidylcholine (1-18:0, 2-18:1) [lipid particle] + 2.2584e-05 prot_P36165 [cytoplasm] → H+ [lipid particle] + oleate [lipid particle] + 1-acylglycerophosphocholine (18:0) [lipid particle]
   Genes: TGL4 [YKR089C]

523. PC phospholipase A2 (1-18:1, 2-18:1), lipid particle (No1)
   H2O [lipid particle] + phosphatidylcholine (1-18:1, 2-18:1) [lipid particle] + 2.2584e-05 prot_P36165 [cytoplasm] → H+ [lipid particle] + oleate [lipid particle] + 1-acylglycerophosphocholine (18:1) [lipid particle]
   Genes: TGL4 [YKR089C]

524. PE phospholipase A2 (1-16:0, 2-16:1), lipid particle (No1)
   H2O [lipid particle] + phosphatidylethanolamine (1-16:0, 2-16:1) [lipid particle] + 2.2584e-05 prot_P36165 [cytoplasm] → H+ [lipid particle] + palmitoleate [lipid particle] + 1-acylglycerophosphoethanolamine (16:0) [lipid particle]
   Genes: TGL4 [YKR089C]

525. PE phospholipase A2 (1-16:1, 2-16:1), lipid particle (No1)
   H2O [lipid particle] + phosphatidylethanolamine (1-16:1, 2-16:1) [lipid particle] + 2.2584e-05 prot_P36165 [cytoplasm] → H+ [lipid particle] + palmitoleate [lipid particle] + 1-acylglycerophosphoethanolamine (16:1) [lipid particle]
   Genes: TGL4 [YKR089C]

526. PE phospholipase A2 (1-18:0, 2-16:1), lipid particle (No1)
   H2O [lipid particle] + phosphatidylethanolamine (1-18:0, 2-16:1) [lipid particle] + 2.2584e-05 prot_P36165 [cytoplasm] → H+ [lipid particle] + palmitoleate [lipid particle] + 1-acylglycerophosphoethanolamine (18:0) [lipid particle]
   Genes: TGL4 [YKR089C]

527. PE phospholipase A2 (1-18:1, 2-16:1), lipid particle (No1)
   H2O [lipid particle] + phosphatidylethanolamine (1-18:1, 2-16:1) [lipid particle] + 2.2584e-05 prot_P36165 [cytoplasm] → H+ [lipid particle] + palmitoleate [lipid particle] + 1-acylglycerophosphoethanolamine (18:1) [lipid particle]
   Genes: TGL4 [YKR089C]

528. PE phospholipase A2 (1-16:0, 2-18:1), lipid particle (No1)
   H2O [lipid particle] + phosphatidylethanolamine (1-16:0, 2-18:1) [lipid particle] + 2.2584e-05 prot_P36165 [cytoplasm] → H+ [lipid particle] + oleate [lipid particle] + 1-acylglycerophosphoethanolamine (16:0) [lipid particle]
   Genes: TGL4 [YKR089C]

529. PE phospholipase A2 (1-16:1, 2-18:1), lipid particle (No1)
   H2O [lipid particle] + phosphatidylethanolamine (1-16:1, 2-18:1) [lipid particle] + 2.2584e-05 prot_P36165 [cytoplasm] → H+ [lipid particle] + oleate [lipid particle] + 1-acylglycerophosphoethanolamine (16:1) [lipid particle]
   Genes: TGL4 [YKR089C]

530. PE phospholipase A2 (1-18:0, 2-18:1), lipid particle (No1)
   H2O [lipid particle] + phosphatidylethanolamine (1-18:0, 2-18:1) [lipid particle] + 2.2584e-05 prot_P36165 [cytoplasm] → H+ [lipid particle] + oleate [lipid particle] + 1-acylglycerophosphoethanolamine (18:0) [lipid particle]
   Genes: TGL4 [YKR089C]

531. PE phospholipase A2 (1-18:1, 2-18:1), lipid particle (No1)
   H2O [lipid particle] + phosphatidylethanolamine (1-18:1, 2-18:1) [lipid particle] + 2.2584e-05 prot_P36165 [cytoplasm] → H+ [lipid particle] + oleate [lipid particle] + 1-acylglycerophosphoethanolamine (18:1) [lipid particle]
   Genes: TGL4 [YKR089C]

532. glycerol-3-phosphate dehydrogenase (fad) (No1)
   FAD [mitochondrion] + glycerol 3-phosphate [mitochondrion] + 8.3417e-06 prot_P32191 [cytoplasm] → dihydroxyacetone phosphate [mitochondrion] + FADH2 [mitochondrion]
   Genes: GUT2 [YIL155C]

533. glycerol-3-phosphate dehydrogenase (NAD) (No1)
   dihydroxyacetone phosphate [mitochondrion] + H+ [mitochondrion] + NADH [mitochondrion] + 2.4582e-06 prot_P41911 [cytoplasm] → glycerol 3-phosphate [mitochondrion] + NAD [mitochondrion]
   Genes: GPD2 [YOL059W]

534. CDP-diacylglycerol synthase (1-16:0, 2-16:1), mitochondrial membrane (No1)
   phosphatidate (1-16:0, 2-16:1) [mitochondrial membrane] + CTP [mitochondrial membrane] + H+ [mitochondrial membrane] + 3.1141e-05 prot_P38221 [cytoplasm] → diphosphate [mitochondrial membrane] + CDP-diacylglycerol (1-16:0, 2-16:1) [mitochondrial membrane]
   Genes: CDS1 [YBR029C]

535. phosphatidylglycerolphosphate synthase (1-16:0, 2-16:1), mitochondrial membrane (No1)
   CDP-diacylglycerol (1-16:0, 2-16:1) [mitochondrial membrane] + glycerol 3-phosphate [mitochondrial membrane] + 0.00011871 prot_P25578 [cytoplasm] → H+ [mitochondrial membrane] + CMP [mitochondrial membrane] + 3-(3-sn-phosphatidyl)-sn-glycerol 1-phosphate (1-16:0, 2-16:1) [mitochondrial membrane]
   Genes: PGS1 [YCL004W]

536. PGP phosphatase (1-16:0, 2-16:1), mitochondrial membrane (No1)
   3-(3-sn-phosphatidyl)-sn-glycerol 1-phosphate (1-16:0, 2-16:1) [mitochondrial membrane] + H2O [mitochondrial membrane] + 1.1574e-05 prot_P38812 [cytoplasm] → phosphatidylglycerol (1-16:0, 2-16:1) [mitochondrial membrane] + phosphate [mitochondrial membrane]
   Genes: GEP4 [YHR100C]

537. CL synthase (1-16:0, 2-16:1, 3-16:0, 4-16:1), mitochondrial membrane (No1)
   CDP-diacylglycerol (1-16:0, 2-16:1) [mitochondrial membrane] + phosphatidylglycerol (1-16:0, 2-16:1) [mitochondrial membrane] + 0.13537 prot_Q07560 [cytoplasm] → H+ [mitochondrial membrane] + CMP [mitochondrial membrane] + cardiolipin (1-16:0, 2-16:1, 3-16:0, 4-16:1) [mitochondrial membrane]
   Genes: CRD1 [YDL142C]

538. CL (1-16:0, 2-16:1, 3-16:0, 4-16:1) phospholipase (1-position), mitochondrial membrane (No1)
   H2O [mitochondrial membrane] + cardiolipin (1-16:0, 2-16:1, 3-16:0, 4-16:1) [mitochondrial membrane] + 1.7253e-06 prot_P53264 [cytoplasm] → H+ [mitochondrial membrane] + monolysocardiolipin (2-16:1, 3-16:0, 4-16:1) [mitochondrial membrane] + palmitate [mitochondrial membrane]
   Genes: CLD1 [YGR110W]

539. MLCL (2-16:1, 3-16:0, 4-16:1):PC (1-16:0, 2-16:1) acyltransferase, mitochondrial membrane (No1)
   monolysocardiolipin (2-16:1, 3-16:0, 4-16:1) [mitochondrial membrane] + phosphatidylcholine (1-16:0, 2-16:1) [mitochondrial membrane] + 8.2305e-06 prot_Q06510 [cytoplasm] → cardiolipin (1-16:1, 2-16:1, 3-16:0, 4-16:1) [mitochondrial membrane] + 1-acylglycerophosphocholine (16:0) [mitochondrial membrane]
   Genes: TAZ1 [YPR140W]

540. CL (1-16:1, 2-16:1, 3-16:0, 4-16:1) phospholipase (3-position), mitochondrial membrane (No1)
   H2O [mitochondrial membrane] + cardiolipin (1-16:1, 2-16:1, 3-16:0, 4-16:1) [mitochondrial membrane] + 1.7253e-06 prot_P53264 [cytoplasm] → H+ [mitochondrial membrane] + palmitate [mitochondrial membrane] + monolysocardiolipin (1-16:1, 2-16:1, 4-16:1) [mitochondrial membrane]
   Genes: CLD1 [YGR110W]

541. MLCL (1-16:1, 2-16:1, 4-16:1):PC (1-16:0, 2-16:1) acyltransferase, mitochondrial membrane (No1)
   monolysocardiolipin (1-16:1, 2-16:1, 4-16:1) [mitochondrial membrane] + phosphatidylcholine (1-16:0, 2-16:1) [mitochondrial membrane] + 8.2305e-06 prot_Q06510 [cytoplasm] → cardiolipin (1-16:1, 2-16:1, 3-16:1, 4-16:1) [mitochondrial membrane] + 1-acylglycerophosphocholine (16:0) [mitochondrial membrane]
   Genes: TAZ1 [YPR140W]

542. MLCL (2-16:1, 3-16:1, 4-16:1):PC (1-16:0, 2-16:1) acyltransferase, mitochondrial membrane (reversible) (No1)
   cardiolipin (1-16:1, 2-16:1, 3-16:1, 4-16:1) [mitochondrial membrane] + 1-acylglycerophosphocholine (16:0) [mitochondrial membrane] + 8.2305e-06 prot_Q06510 [cytoplasm] → monolysocardiolipin (2-16:1, 3-16:1, 4-16:1) [mitochondrial membrane] + phosphatidylcholine (1-16:0, 2-16:1) [mitochondrial membrane]
   Genes: TAZ1 [YPR140W]

543. MLCL (2-16:1, 3-16:1, 4-16:1):PC (1-16:0, 2-16:1) acyltransferase, mitochondrial membrane (No1)
   monolysocardiolipin (2-16:1, 3-16:1, 4-16:1) [mitochondrial membrane] + phosphatidylcholine (1-16:0, 2-16:1) [mitochondrial membrane] + 8.2305e-06 prot_Q06510 [cytoplasm] → cardiolipin (1-16:1, 2-16:1, 3-16:1, 4-16:1) [mitochondrial membrane] + 1-acylglycerophosphocholine (16:0) [mitochondrial membrane]
   Genes: TAZ1 [YPR140W]

544. MLCL (2-16:1, 3-16:1, 4-16:1):PC (1-16:1, 2-16:1) acyltransferase, mitochondrial membrane (reversible) (No1)
   cardiolipin (1-16:1, 2-16:1, 3-16:1, 4-16:1) [mitochondrial membrane] + 1-acylglycerophosphocholine (16:1) [mitochondrial membrane] + 8.2305e-06 prot_Q06510 [cytoplasm] → monolysocardiolipin (2-16:1, 3-16:1, 4-16:1) [mitochondrial membrane] + phosphatidylcholine (1-16:1, 2-16:1) [mitochondrial membrane]
   Genes: TAZ1 [YPR140W]

545. MLCL (2-16:1, 3-16:1, 4-16:1):PC (1-16:1, 2-16:1) acyltransferase, mitochondrial membrane (No1)
   monolysocardiolipin (2-16:1, 3-16:1, 4-16:1) [mitochondrial membrane] + phosphatidylcholine (1-16:1, 2-16:1) [mitochondrial membrane] + 8.2305e-06 prot_Q06510 [cytoplasm] → cardiolipin (1-16:1, 2-16:1, 3-16:1, 4-16:1) [mitochondrial membrane] + 1-acylglycerophosphocholine (16:1) [mitochondrial membrane]
   Genes: TAZ1 [YPR140W]

546. MLCL (2-16:1, 3-16:1, 4-16:1):PC (1-18:0, 2-16:1) acyltransferase, mitochondrial membrane (reversible) (No1)
   cardiolipin (1-16:1, 2-16:1, 3-16:1, 4-16:1) [mitochondrial membrane] + 1-acylglycerophosphocholine (18:0) [mitochondrial membrane] + 8.2305e-06 prot_Q06510 [cytoplasm] → monolysocardiolipin (2-16:1, 3-16:1, 4-16:1) [mitochondrial membrane] + phosphatidylcholine (1-18:0, 2-16:1) [mitochondrial membrane]
   Genes: TAZ1 [YPR140W]

547. MLCL (2-16:1, 3-16:1, 4-16:1):PC (1-18:0, 2-16:1) acyltransferase, mitochondrial membrane (No1)
   monolysocardiolipin (2-16:1, 3-16:1, 4-16:1) [mitochondrial membrane] + phosphatidylcholine (1-18:0, 2-16:1) [mitochondrial membrane] + 8.2305e-06 prot_Q06510 [cytoplasm] → cardiolipin (1-16:1, 2-16:1, 3-16:1, 4-16:1) [mitochondrial membrane] + 1-acylglycerophosphocholine (18:0) [mitochondrial membrane]
   Genes: TAZ1 [YPR140W]

548. MLCL (2-16:1, 3-16:1, 4-16:1):PC (1-18:1, 2-16:1) acyltransferase, mitochondrial membrane (reversible) (No1)
   cardiolipin (1-16:1, 2-16:1, 3-16:1, 4-16:1) [mitochondrial membrane] + 1-acylglycerophosphocholine (18:1) [mitochondrial membrane] + 8.2305e-06 prot_Q06510 [cytoplasm] → monolysocardiolipin (2-16:1, 3-16:1, 4-16:1) [mitochondrial membrane] + phosphatidylcholine (1-18:1, 2-16:1) [mitochondrial membrane]
   Genes: TAZ1 [YPR140W]

549. MLCL (2-16:1, 3-16:1, 4-16:1):PC (1-18:1, 2-16:1) acyltransferase, mitochondrial membrane (No1)
   monolysocardiolipin (2-16:1, 3-16:1, 4-16:1) [mitochondrial membrane] + phosphatidylcholine (1-18:1, 2-16:1) [mitochondrial membrane] + 8.2305e-06 prot_Q06510 [cytoplasm] → cardiolipin (1-16:1, 2-16:1, 3-16:1, 4-16:1) [mitochondrial membrane] + 1-acylglycerophosphocholine (18:1) [mitochondrial membrane]
   Genes: TAZ1 [YPR140W]

550. MLCL (1-16:1, 2-16:1, 4-16:1):PC (1-16:0, 2-16:1) acyltransferase, mitochondrial membrane (reversible) (No1)
   cardiolipin (1-16:1, 2-16:1, 3-16:1, 4-16:1) [mitochondrial membrane] + 1-acylglycerophosphocholine (16:0) [mitochondrial membrane] + 8.2305e-06 prot_Q06510 [cytoplasm] → monolysocardiolipin (1-16:1, 2-16:1, 4-16:1) [mitochondrial membrane] + phosphatidylcholine (1-16:0, 2-16:1) [mitochondrial membrane]
   Genes: TAZ1 [YPR140W]

551. MLCL (1-16:1, 2-16:1, 4-16:1):PC (1-16:1, 2-16:1) acyltransferase, mitochondrial membrane (No1)
   monolysocardiolipin (1-16:1, 2-16:1, 4-16:1) [mitochondrial membrane] + phosphatidylcholine (1-16:1, 2-16:1) [mitochondrial membrane] + 8.2305e-06 prot_Q06510 [cytoplasm] → cardiolipin (1-16:1, 2-16:1, 3-16:1, 4-16:1) [mitochondrial membrane] + 1-acylglycerophosphocholine (16:1) [mitochondrial membrane]
   Genes: TAZ1 [YPR140W]

552. MLCL (1-16:1, 2-16:1, 4-16:1):PC (1-16:1, 2-16:1) acyltransferase, mitochondrial membrane (reversible) (No1)
   cardiolipin (1-16:1, 2-16:1, 3-16:1, 4-16:1) [mitochondrial membrane] + 1-acylglycerophosphocholine (16:1) [mitochondrial membrane] + 8.2305e-06 prot_Q06510 [cytoplasm] → monolysocardiolipin (1-16:1, 2-16:1, 4-16:1) [mitochondrial membrane] + phosphatidylcholine (1-16:1, 2-16:1) [mitochondrial membrane]
   Genes: TAZ1 [YPR140W]

553. MLCL (1-16:1, 2-16:1, 4-16:1):PC (1-18:0, 2-16:1) acyltransferase, mitochondrial membrane (No1)
   monolysocardiolipin (1-16:1, 2-16:1, 4-16:1) [mitochondrial membrane] + phosphatidylcholine (1-18:0, 2-16:1) [mitochondrial membrane] + 8.2305e-06 prot_Q06510 [cytoplasm] → cardiolipin (1-16:1, 2-16:1, 3-16:1, 4-16:1) [mitochondrial membrane] + 1-acylglycerophosphocholine (18:0) [mitochondrial membrane]
   Genes: TAZ1 [YPR140W]

554. MLCL (1-16:1, 2-16:1, 4-16:1):PC (1-18:0, 2-16:1) acyltransferase, mitochondrial membrane (reversible) (No1)
   cardiolipin (1-16:1, 2-16:1, 3-16:1, 4-16:1) [mitochondrial membrane] + 1-acylglycerophosphocholine (18:0) [mitochondrial membrane] + 8.2305e-06 prot_Q06510 [cytoplasm] → monolysocardiolipin (1-16:1, 2-16:1, 4-16:1) [mitochondrial membrane] + phosphatidylcholine (1-18:0, 2-16:1) [mitochondrial membrane]
   Genes: TAZ1 [YPR140W]

555. MLCL (1-16:1, 2-16:1, 4-16:1):PC (1-18:1, 2-16:1) acyltransferase, mitochondrial membrane (No1)
   monolysocardiolipin (1-16:1, 2-16:1, 4-16:1) [mitochondrial membrane] + phosphatidylcholine (1-18:1, 2-16:1) [mitochondrial membrane] + 8.2305e-06 prot_Q06510 [cytoplasm] → cardiolipin (1-16:1, 2-16:1, 3-16:1, 4-16:1) [mitochondrial membrane] + 1-acylglycerophosphocholine (18:1) [mitochondrial membrane]
   Genes: TAZ1 [YPR140W]

556. MLCL (1-16:1, 2-16:1, 4-16:1):PC (1-18:1, 2-16:1) acyltransferase, mitochondrial membrane (reversible) (No1)
   cardiolipin (1-16:1, 2-16:1, 3-16:1, 4-16:1) [mitochondrial membrane] + 1-acylglycerophosphocholine (18:1) [mitochondrial membrane] + 8.2305e-06 prot_Q06510 [cytoplasm] → monolysocardiolipin (1-16:1, 2-16:1, 4-16:1) [mitochondrial membrane] + phosphatidylcholine (1-18:1, 2-16:1) [mitochondrial membrane]
   Genes: TAZ1 [YPR140W]

557. MLCL (1-16:1, 2-16:1, 4-16:1):PC (1-16:0, 2-18:1) acyltransferase, mitochondrial membrane (No1)
   monolysocardiolipin (1-16:1, 2-16:1, 4-16:1) [mitochondrial membrane] + phosphatidylcholine (1-16:0, 2-18:1) [mitochondrial membrane] + 8.2305e-06 prot_Q06510 [cytoplasm] → cardiolipin (1-16:1, 2-16:1, 3-18:1, 4-16:1) [mitochondrial membrane] + 1-acylglycerophosphocholine (16:0) [mitochondrial membrane]
   Genes: TAZ1 [YPR140W]

558. MLCL (2-16:1, 3-18:1, 4-16:1):PC (1-16:0, 2-16:1) acyltransferase, mitochondrial membrane (reversible) (No1)
   cardiolipin (1-16:1, 2-16:1, 3-18:1, 4-16:1) [mitochondrial membrane] + 1-acylglycerophosphocholine (16:0) [mitochondrial membrane] + 8.2305e-06 prot_Q06510 [cytoplasm] → monolysocardiolipin (2-16:1, 3-18:1, 4-16:1) [mitochondrial membrane] + phosphatidylcholine (1-16:0, 2-16:1) [mitochondrial membrane]
   Genes: TAZ1 [YPR140W]

559. MLCL (2-16:1, 3-18:1, 4-16:1):PC (1-16:0, 2-16:1) acyltransferase, mitochondrial membrane (No1)
   monolysocardiolipin (2-16:1, 3-18:1, 4-16:1) [mitochondrial membrane] + phosphatidylcholine (1-16:0, 2-16:1) [mitochondrial membrane] + 8.2305e-06 prot_Q06510 [cytoplasm] → cardiolipin (1-16:1, 2-16:1, 3-18:1, 4-16:1) [mitochondrial membrane] + 1-acylglycerophosphocholine (16:0) [mitochondrial membrane]
   Genes: TAZ1 [YPR140W]

560. MLCL (2-16:1, 3-18:1, 4-16:1):PC (1-16:1, 2-16:1) acyltransferase, mitochondrial membrane (reversible) (No1)
   cardiolipin (1-16:1, 2-16:1, 3-18:1, 4-16:1) [mitochondrial membrane] + 1-acylglycerophosphocholine (16:1) [mitochondrial membrane] + 8.2305e-06 prot_Q06510 [cytoplasm] → monolysocardiolipin (2-16:1, 3-18:1, 4-16:1) [mitochondrial membrane] + phosphatidylcholine (1-16:1, 2-16:1) [mitochondrial membrane]
   Genes: TAZ1 [YPR140W]

561. MLCL (2-16:1, 3-18:1, 4-16:1):PC (1-16:1, 2-16:1) acyltransferase, mitochondrial membrane (No1)
   monolysocardiolipin (2-16:1, 3-18:1, 4-16:1) [mitochondrial membrane] + phosphatidylcholine (1-16:1, 2-16:1) [mitochondrial membrane] + 8.2305e-06 prot_Q06510 [cytoplasm] → cardiolipin (1-16:1, 2-16:1, 3-18:1, 4-16:1) [mitochondrial membrane] + 1-acylglycerophosphocholine (16:1) [mitochondrial membrane]
   Genes: TAZ1 [YPR140W]

562. MLCL (2-16:1, 3-18:1, 4-16:1):PC (1-18:0, 2-16:1) acyltransferase, mitochondrial membrane (reversible) (No1)
   cardiolipin (1-16:1, 2-16:1, 3-18:1, 4-16:1) [mitochondrial membrane] + 1-acylglycerophosphocholine (18:0) [mitochondrial membrane] + 8.2305e-06 prot_Q06510 [cytoplasm] → monolysocardiolipin (2-16:1, 3-18:1, 4-16:1) [mitochondrial membrane] + phosphatidylcholine (1-18:0, 2-16:1) [mitochondrial membrane]
   Genes: TAZ1 [YPR140W]

563. MLCL (2-16:1, 3-18:1, 4-16:1):PC (1-18:0, 2-16:1) acyltransferase, mitochondrial membrane (No1)
   monolysocardiolipin (2-16:1, 3-18:1, 4-16:1) [mitochondrial membrane] + phosphatidylcholine (1-18:0, 2-16:1) [mitochondrial membrane] + 8.2305e-06 prot_Q06510 [cytoplasm] → cardiolipin (1-16:1, 2-16:1, 3-18:1, 4-16:1) [mitochondrial membrane] + 1-acylglycerophosphocholine (18:0) [mitochondrial membrane]
   Genes: TAZ1 [YPR140W]

564. MLCL (2-16:1, 3-18:1, 4-16:1):PC (1-18:1, 2-16:1) acyltransferase, mitochondrial membrane (reversible) (No1)
   cardiolipin (1-16:1, 2-16:1, 3-18:1, 4-16:1) [mitochondrial membrane] + 1-acylglycerophosphocholine (18:1) [mitochondrial membrane] + 8.2305e-06 prot_Q06510 [cytoplasm] → monolysocardiolipin (2-16:1, 3-18:1, 4-16:1) [mitochondrial membrane] + phosphatidylcholine (1-18:1, 2-16:1) [mitochondrial membrane]
   Genes: TAZ1 [YPR140W]

565. MLCL (2-16:1, 3-18:1, 4-16:1):PC (1-18:1, 2-16:1) acyltransferase, mitochondrial membrane (No1)
   monolysocardiolipin (2-16:1, 3-18:1, 4-16:1) [mitochondrial membrane] + phosphatidylcholine (1-18:1, 2-16:1) [mitochondrial membrane] + 8.2305e-06 prot_Q06510 [cytoplasm] → cardiolipin (1-16:1, 2-16:1, 3-18:1, 4-16:1) [mitochondrial membrane] + 1-acylglycerophosphocholine (18:1) [mitochondrial membrane]
   Genes: TAZ1 [YPR140W]

566. MLCL (1-16:1, 2-16:1, 4-16:1):PC (1-16:0, 2-18:1) acyltransferase, mitochondrial membrane (reversible) (No1)
   cardiolipin (1-16:1, 2-16:1, 3-18:1, 4-16:1) [mitochondrial membrane] + 1-acylglycerophosphocholine (16:0) [mitochondrial membrane] + 8.2305e-06 prot_Q06510 [cytoplasm] → monolysocardiolipin (1-16:1, 2-16:1, 4-16:1) [mitochondrial membrane] + phosphatidylcholine (1-16:0, 2-18:1) [mitochondrial membrane]
   Genes: TAZ1 [YPR140W]

567. MLCL (1-16:1, 2-16:1, 4-16:1):PC (1-16:1, 2-18:1) acyltransferase, mitochondrial membrane (No1)
   monolysocardiolipin (1-16:1, 2-16:1, 4-16:1) [mitochondrial membrane] + phosphatidylcholine (1-16:1, 2-18:1) [mitochondrial membrane] + 8.2305e-06 prot_Q06510 [cytoplasm] → cardiolipin (1-16:1, 2-16:1, 3-18:1, 4-16:1) [mitochondrial membrane] + 1-acylglycerophosphocholine (16:1) [mitochondrial membrane]
   Genes: TAZ1 [YPR140W]

568. MLCL (1-16:1, 2-16:1, 4-16:1):PC (1-16:1, 2-18:1) acyltransferase, mitochondrial membrane (reversible) (No1)
   cardiolipin (1-16:1, 2-16:1, 3-18:1, 4-16:1) [mitochondrial membrane] + 1-acylglycerophosphocholine (16:1) [mitochondrial membrane] + 8.2305e-06 prot_Q06510 [cytoplasm] → monolysocardiolipin (1-16:1, 2-16:1, 4-16:1) [mitochondrial membrane] + phosphatidylcholine (1-16:1, 2-18:1) [mitochondrial membrane]
   Genes: TAZ1 [YPR140W]

569. MLCL (1-16:1, 2-16:1, 4-16:1):PC (1-18:0, 2-18:1) acyltransferase, mitochondrial membrane (No1)
   monolysocardiolipin (1-16:1, 2-16:1, 4-16:1) [mitochondrial membrane] + phosphatidylcholine (1-18:0, 2-18:1) [mitochondrial membrane] + 8.2305e-06 prot_Q06510 [cytoplasm] → cardiolipin (1-16:1, 2-16:1, 3-18:1, 4-16:1) [mitochondrial membrane] + 1-acylglycerophosphocholine (18:0) [mitochondrial membrane]
   Genes: TAZ1 [YPR140W]

570. MLCL (1-16:1, 2-16:1, 4-16:1):PC (1-18:0, 2-18:1) acyltransferase, mitochondrial membrane (reversible) (No1)
   cardiolipin (1-16:1, 2-16:1, 3-18:1, 4-16:1) [mitochondrial membrane] + 1-acylglycerophosphocholine (18:0) [mitochondrial membrane] + 8.2305e-06 prot_Q06510 [cytoplasm] → monolysocardiolipin (1-16:1, 2-16:1, 4-16:1) [mitochondrial membrane] + phosphatidylcholine (1-18:0, 2-18:1) [mitochondrial membrane]
   Genes: TAZ1 [YPR140W]

571. MLCL (1-16:1, 2-16:1, 4-16:1):PC (1-18:1, 2-18:1) acyltransferase, mitochondrial membrane (No1)
   monolysocardiolipin (1-16:1, 2-16:1, 4-16:1) [mitochondrial membrane] + phosphatidylcholine (1-18:1, 2-18:1) [mitochondrial membrane] + 8.2305e-06 prot_Q06510 [cytoplasm] → cardiolipin (1-16:1, 2-16:1, 3-18:1, 4-16:1) [mitochondrial membrane] + 1-acylglycerophosphocholine (18:1) [mitochondrial membrane]
   Genes: TAZ1 [YPR140W]

572. MLCL (1-16:1, 2-16:1, 4-16:1):PC (1-18:1, 2-18:1) acyltransferase, mitochondrial membrane (reversible) (No1)
   cardiolipin (1-16:1, 2-16:1, 3-18:1, 4-16:1) [mitochondrial membrane] + 1-acylglycerophosphocholine (18:1) [mitochondrial membrane] + 8.2305e-06 prot_Q06510 [cytoplasm] → monolysocardiolipin (1-16:1, 2-16:1, 4-16:1) [mitochondrial membrane] + phosphatidylcholine (1-18:1, 2-18:1) [mitochondrial membrane]
   Genes: TAZ1 [YPR140W]

573. MLCL (2-16:1, 3-16:0, 4-16:1):PC (1-18:1, 2-18:1) acyltransferase, mitochondrial membrane (No1)
   monolysocardiolipin (2-16:1, 3-16:0, 4-16:1) [mitochondrial membrane] + phosphatidylcholine (1-18:1, 2-18:1) [mitochondrial membrane] + 8.2305e-06 prot_Q06510 [cytoplasm] → cardiolipin (1-18:1, 2-16:1, 3-16:0, 4-16:1) [mitochondrial membrane] + 1-acylglycerophosphocholine (18:1) [mitochondrial membrane]
   Genes: TAZ1 [YPR140W]

574. CL (1-18:1, 2-16:1, 3-16:0, 4-16:1) phospholipase (3-position), mitochondrial membrane (No1)
   H2O [mitochondrial membrane] + cardiolipin (1-18:1, 2-16:1, 3-16:0, 4-16:1) [mitochondrial membrane] + 1.7253e-06 prot_P53264 [cytoplasm] → H+ [mitochondrial membrane] + palmitate [mitochondrial membrane] + monolysocardiolipin (1-18:1, 2-16:1, 4-16:1) [mitochondrial membrane]
   Genes: CLD1 [YGR110W]

575. MLCL (1-18:1, 2-16:1, 4-16:1):PC (1-16:0, 2-16:1) acyltransferase, mitochondrial membrane (No1)
   monolysocardiolipin (1-18:1, 2-16:1, 4-16:1) [mitochondrial membrane] + phosphatidylcholine (1-16:0, 2-16:1) [mitochondrial membrane] + 8.2305e-06 prot_Q06510 [cytoplasm] → cardiolipin (1-18:1, 2-16:1, 3-16:1, 4-16:1) [mitochondrial membrane] + 1-acylglycerophosphocholine (16:0) [mitochondrial membrane]
   Genes: TAZ1 [YPR140W]

576. MLCL (2-16:1, 3-16:1, 4-16:1):PC (1-16:0, 2-18:1) acyltransferase, mitochondrial membrane (reversible) (No1)
   cardiolipin (1-18:1, 2-16:1, 3-16:1, 4-16:1) [mitochondrial membrane] + 1-acylglycerophosphocholine (16:0) [mitochondrial membrane] + 8.2305e-06 prot_Q06510 [cytoplasm] → monolysocardiolipin (2-16:1, 3-16:1, 4-16:1) [mitochondrial membrane] + phosphatidylcholine (1-16:0, 2-18:1) [mitochondrial membrane]
   Genes: TAZ1 [YPR140W]

577. MLCL (2-16:1, 3-16:1, 4-16:1):PC (1-16:0, 2-18:1) acyltransferase, mitochondrial membrane (No1)
   monolysocardiolipin (2-16:1, 3-16:1, 4-16:1) [mitochondrial membrane] + phosphatidylcholine (1-16:0, 2-18:1) [mitochondrial membrane] + 8.2305e-06 prot_Q06510 [cytoplasm] → cardiolipin (1-18:1, 2-16:1, 3-16:1, 4-16:1) [mitochondrial membrane] + 1-acylglycerophosphocholine (16:0) [mitochondrial membrane]
   Genes: TAZ1 [YPR140W]

578. MLCL (2-16:1, 3-16:1, 4-16:1):PC (1-16:1, 2-18:1) acyltransferase, mitochondrial membrane (reversible) (No1)
   cardiolipin (1-18:1, 2-16:1, 3-16:1, 4-16:1) [mitochondrial membrane] + 1-acylglycerophosphocholine (16:1) [mitochondrial membrane] + 8.2305e-06 prot_Q06510 [cytoplasm] → monolysocardiolipin (2-16:1, 3-16:1, 4-16:1) [mitochondrial membrane] + phosphatidylcholine (1-16:1, 2-18:1) [mitochondrial membrane]
   Genes: TAZ1 [YPR140W]

579. MLCL (2-16:1, 3-16:1, 4-16:1):PC (1-16:1, 2-18:1) acyltransferase, mitochondrial membrane (No1)
   monolysocardiolipin (2-16:1, 3-16:1, 4-16:1) [mitochondrial membrane] + phosphatidylcholine (1-16:1, 2-18:1) [mitochondrial membrane] + 8.2305e-06 prot_Q06510 [cytoplasm] → cardiolipin (1-18:1, 2-16:1, 3-16:1, 4-16:1) [mitochondrial membrane] + 1-acylglycerophosphocholine (16:1) [mitochondrial membrane]
   Genes: TAZ1 [YPR140W]

580. MLCL (2-16:1, 3-16:1, 4-16:1):PC (1-18:0, 2-18:1) acyltransferase, mitochondrial membrane (reversible) (No1)
   cardiolipin (1-18:1, 2-16:1, 3-16:1, 4-16:1) [mitochondrial membrane] + 1-acylglycerophosphocholine (18:0) [mitochondrial membrane] + 8.2305e-06 prot_Q06510 [cytoplasm] → monolysocardiolipin (2-16:1, 3-16:1, 4-16:1) [mitochondrial membrane] + phosphatidylcholine (1-18:0, 2-18:1) [mitochondrial membrane]
   Genes: TAZ1 [YPR140W]

581. MLCL (2-16:1, 3-16:1, 4-16:1):PC (1-18:0, 2-18:1) acyltransferase, mitochondrial membrane (No1)
   monolysocardiolipin (2-16:1, 3-16:1, 4-16:1) [mitochondrial membrane] + phosphatidylcholine (1-18:0, 2-18:1) [mitochondrial membrane] + 8.2305e-06 prot_Q06510 [cytoplasm] → cardiolipin (1-18:1, 2-16:1, 3-16:1, 4-16:1) [mitochondrial membrane] + 1-acylglycerophosphocholine (18:0) [mitochondrial membrane]
   Genes: TAZ1 [YPR140W]

582. MLCL (2-16:1, 3-16:1, 4-16:1):PC (1-18:1, 2-18:1) acyltransferase, mitochondrial membrane (reversible) (No1)
   cardiolipin (1-18:1, 2-16:1, 3-16:1, 4-16:1) [mitochondrial membrane] + 1-acylglycerophosphocholine (18:1) [mitochondrial membrane] + 8.2305e-06 prot_Q06510 [cytoplasm] → monolysocardiolipin (2-16:1, 3-16:1, 4-16:1) [mitochondrial membrane] + phosphatidylcholine (1-18:1, 2-18:1) [mitochondrial membrane]
   Genes: TAZ1 [YPR140W]

583. MLCL (2-16:1, 3-16:1, 4-16:1):PC (1-18:1, 2-18:1) acyltransferase, mitochondrial membrane (No1)
   monolysocardiolipin (2-16:1, 3-16:1, 4-16:1) [mitochondrial membrane] + phosphatidylcholine (1-18:1, 2-18:1) [mitochondrial membrane] + 8.2305e-06 prot_Q06510 [cytoplasm] → cardiolipin (1-18:1, 2-16:1, 3-16:1, 4-16:1) [mitochondrial membrane] + 1-acylglycerophosphocholine (18:1) [mitochondrial membrane]
   Genes: TAZ1 [YPR140W]

584. MLCL (1-18:1, 2-16:1, 4-16:1):PC (1-16:0, 2-16:1) acyltransferase, mitochondrial membrane (reversible) (No1)
   cardiolipin (1-18:1, 2-16:1, 3-16:1, 4-16:1) [mitochondrial membrane] + 1-acylglycerophosphocholine (16:0) [mitochondrial membrane] + 8.2305e-06 prot_Q06510 [cytoplasm] → monolysocardiolipin (1-18:1, 2-16:1, 4-16:1) [mitochondrial membrane] + phosphatidylcholine (1-16:0, 2-16:1) [mitochondrial membrane]
   Genes: TAZ1 [YPR140W]

585. MLCL (1-18:1, 2-16:1, 4-16:1):PC (1-16:1, 2-16:1) acyltransferase, mitochondrial membrane (No1)
   monolysocardiolipin (1-18:1, 2-16:1, 4-16:1) [mitochondrial membrane] + phosphatidylcholine (1-16:1, 2-16:1) [mitochondrial membrane] + 8.2305e-06 prot_Q06510 [cytoplasm] → cardiolipin (1-18:1, 2-16:1, 3-16:1, 4-16:1) [mitochondrial membrane] + 1-acylglycerophosphocholine (16:1) [mitochondrial membrane]
   Genes: TAZ1 [YPR140W]

586. MLCL (1-18:1, 2-16:1, 4-16:1):PC (1-16:1, 2-16:1) acyltransferase, mitochondrial membrane (reversible) (No1)
   cardiolipin (1-18:1, 2-16:1, 3-16:1, 4-16:1) [mitochondrial membrane] + 1-acylglycerophosphocholine (16:1) [mitochondrial membrane] + 8.2305e-06 prot_Q06510 [cytoplasm] → monolysocardiolipin (1-18:1, 2-16:1, 4-16:1) [mitochondrial membrane] + phosphatidylcholine (1-16:1, 2-16:1) [mitochondrial membrane]
   Genes: TAZ1 [YPR140W]

587. MLCL (1-18:1, 2-16:1, 4-16:1):PC (1-18:0, 2-16:1) acyltransferase, mitochondrial membrane (No1)
   monolysocardiolipin (1-18:1, 2-16:1, 4-16:1) [mitochondrial membrane] + phosphatidylcholine (1-18:0, 2-16:1) [mitochondrial membrane] + 8.2305e-06 prot_Q06510 [cytoplasm] → cardiolipin (1-18:1, 2-16:1, 3-16:1, 4-16:1) [mitochondrial membrane] + 1-acylglycerophosphocholine (18:0) [mitochondrial membrane]
   Genes: TAZ1 [YPR140W]

588. MLCL (1-18:1, 2-16:1, 4-16:1):PC (1-18:0, 2-16:1) acyltransferase, mitochondrial membrane (reversible) (No1)
   cardiolipin (1-18:1, 2-16:1, 3-16:1, 4-16:1) [mitochondrial membrane] + 1-acylglycerophosphocholine (18:0) [mitochondrial membrane] + 8.2305e-06 prot_Q06510 [cytoplasm] → monolysocardiolipin (1-18:1, 2-16:1, 4-16:1) [mitochondrial membrane] + phosphatidylcholine (1-18:0, 2-16:1) [mitochondrial membrane]
   Genes: TAZ1 [YPR140W]

589. MLCL (1-18:1, 2-16:1, 4-16:1):PC (1-18:1, 2-16:1) acyltransferase, mitochondrial membrane (No1)
   monolysocardiolipin (1-18:1, 2-16:1, 4-16:1) [mitochondrial membrane] + phosphatidylcholine (1-18:1, 2-16:1) [mitochondrial membrane] + 8.2305e-06 prot_Q06510 [cytoplasm] → cardiolipin (1-18:1, 2-16:1, 3-16:1, 4-16:1) [mitochondrial membrane] + 1-acylglycerophosphocholine (18:1) [mitochondrial membrane]
   Genes: TAZ1 [YPR140W]

590. MLCL (1-18:1, 2-16:1, 4-16:1):PC (1-18:1, 2-16:1) acyltransferase, mitochondrial membrane (reversible) (No1)
   cardiolipin (1-18:1, 2-16:1, 3-16:1, 4-16:1) [mitochondrial membrane] + 1-acylglycerophosphocholine (18:1) [mitochondrial membrane] + 8.2305e-06 prot_Q06510 [cytoplasm] → monolysocardiolipin (1-18:1, 2-16:1, 4-16:1) [mitochondrial membrane] + phosphatidylcholine (1-18:1, 2-16:1) [mitochondrial membrane]
   Genes: TAZ1 [YPR140W]

591. MLCL (1-18:1, 2-16:1, 4-16:1):PC (1-16:0, 2-18:1) acyltransferase, mitochondrial membrane (No1)
   monolysocardiolipin (1-18:1, 2-16:1, 4-16:1) [mitochondrial membrane] + phosphatidylcholine (1-16:0, 2-18:1) [mitochondrial membrane] + 8.2305e-06 prot_Q06510 [cytoplasm] → cardiolipin (1-18:1, 2-16:1, 3-18:1, 4-16:1) [mitochondrial membrane] + 1-acylglycerophosphocholine (16:0) [mitochondrial membrane]
   Genes: TAZ1 [YPR140W]

592. MLCL (2-16:1, 3-18:1, 4-16:1):PC (1-16:0, 2-18:1) acyltransferase, mitochondrial membrane (reversible) (No1)
   cardiolipin (1-18:1, 2-16:1, 3-18:1, 4-16:1) [mitochondrial membrane] + 1-acylglycerophosphocholine (16:0) [mitochondrial membrane] + 8.2305e-06 prot_Q06510 [cytoplasm] → monolysocardiolipin (2-16:1, 3-18:1, 4-16:1) [mitochondrial membrane] + phosphatidylcholine (1-16:0, 2-18:1) [mitochondrial membrane]
   Genes: TAZ1 [YPR140W]

593. MLCL (2-16:1, 3-18:1, 4-16:1):PC (1-16:0, 2-18:1) acyltransferase, mitochondrial membrane (No1)
   monolysocardiolipin (2-16:1, 3-18:1, 4-16:1) [mitochondrial membrane] + phosphatidylcholine (1-16:0, 2-18:1) [mitochondrial membrane] + 8.2305e-06 prot_Q06510 [cytoplasm] → cardiolipin (1-18:1, 2-16:1, 3-18:1, 4-16:1) [mitochondrial membrane] + 1-acylglycerophosphocholine (16:0) [mitochondrial membrane]
   Genes: TAZ1 [YPR140W]

594. MLCL (2-16:1, 3-18:1, 4-16:1):PC (1-16:1, 2-18:1) acyltransferase, mitochondrial membrane (reversible) (No1)
   cardiolipin (1-18:1, 2-16:1, 3-18:1, 4-16:1) [mitochondrial membrane] + 1-acylglycerophosphocholine (16:1) [mitochondrial membrane] + 8.2305e-06 prot_Q06510 [cytoplasm] → monolysocardiolipin (2-16:1, 3-18:1, 4-16:1) [mitochondrial membrane] + phosphatidylcholine (1-16:1, 2-18:1) [mitochondrial membrane]
   Genes: TAZ1 [YPR140W]

595. MLCL (2-16:1, 3-18:1, 4-16:1):PC (1-16:1, 2-18:1) acyltransferase, mitochondrial membrane (No1)
   monolysocardiolipin (2-16:1, 3-18:1, 4-16:1) [mitochondrial membrane] + phosphatidylcholine (1-16:1, 2-18:1) [mitochondrial membrane] + 8.2305e-06 prot_Q06510 [cytoplasm] → cardiolipin (1-18:1, 2-16:1, 3-18:1, 4-16:1) [mitochondrial membrane] + 1-acylglycerophosphocholine (16:1) [mitochondrial membrane]
   Genes: TAZ1 [YPR140W]

596. MLCL (2-16:1, 3-18:1, 4-16:1):PC (1-18:0, 2-18:1) acyltransferase, mitochondrial membrane (reversible) (No1)
   cardiolipin (1-18:1, 2-16:1, 3-18:1, 4-16:1) [mitochondrial membrane] + 1-acylglycerophosphocholine (18:0) [mitochondrial membrane] + 8.2305e-06 prot_Q06510 [cytoplasm] → monolysocardiolipin (2-16:1, 3-18:1, 4-16:1) [mitochondrial membrane] + phosphatidylcholine (1-18:0, 2-18:1) [mitochondrial membrane]
   Genes: TAZ1 [YPR140W]

597. MLCL (2-16:1, 3-18:1, 4-16:1):PC (1-18:0, 2-18:1) acyltransferase, mitochondrial membrane (No1)
   monolysocardiolipin (2-16:1, 3-18:1, 4-16:1) [mitochondrial membrane] + phosphatidylcholine (1-18:0, 2-18:1) [mitochondrial membrane] + 8.2305e-06 prot_Q06510 [cytoplasm] → cardiolipin (1-18:1, 2-16:1, 3-18:1, 4-16:1) [mitochondrial membrane] + 1-acylglycerophosphocholine (18:0) [mitochondrial membrane]
   Genes: TAZ1 [YPR140W]

598. MLCL (2-16:1, 3-18:1, 4-16:1):PC (1-18:1, 2-18:1) acyltransferase, mitochondrial membrane (reversible) (No1)
   cardiolipin (1-18:1, 2-16:1, 3-18:1, 4-16:1) [mitochondrial membrane] + 1-acylglycerophosphocholine (18:1) [mitochondrial membrane] + 8.2305e-06 prot_Q06510 [cytoplasm] → monolysocardiolipin (2-16:1, 3-18:1, 4-16:1) [mitochondrial membrane] + phosphatidylcholine (1-18:1, 2-18:1) [mitochondrial membrane]
   Genes: TAZ1 [YPR140W]

599. MLCL (2-16:1, 3-18:1, 4-16:1):PC (1-18:1, 2-18:1) acyltransferase, mitochondrial membrane (No1)
   monolysocardiolipin (2-16:1, 3-18:1, 4-16:1) [mitochondrial membrane] + phosphatidylcholine (1-18:1, 2-18:1) [mitochondrial membrane] + 8.2305e-06 prot_Q06510 [cytoplasm] → cardiolipin (1-18:1, 2-16:1, 3-18:1, 4-16:1) [mitochondrial membrane] + 1-acylglycerophosphocholine (18:1) [mitochondrial membrane]
   Genes: TAZ1 [YPR140W]